Fatty acid elongation in Chlamydia trachomatis E/SotonE4
Subsystem of Path2Models BMID000000142812, a genome-scale metabolic model of Chlamydia trachomatis E/SotonE4. It holds 1 reaction.
The model assigns no subsystems; reactions are grouped by the KEGG pathway of their KEGG reaction, so a group may be only a fragment of its pathway. Arrows are two-way because the pipeline did not curate directions.

1. Palmitoyl-CoA hydrolase, EC 3.1.2.2, 3.1.2.22
   H2O + palmitoyl-CoA ⇌ H(+) + palmitate + CoA  (intracellular)